Xenobiotics Biodegradation and Metabolism:Atrazine degradation in an organism or community that the file does not name
Subsystem of iCY1106 (Fxe/biomodels), a genome-scale metabolic model of an organism or community that the file does not name. It holds 3 reactions and 1 gene.

reaction | equation | compartment | EC | gene rule | PMID
MAL0903: Hydrolases | H+ + H2O + Cyromazine → ammonia + N-Cyclopropylammeline | cytoplasm | 3.5.4.- | MA-153-133 | -
MAL0905: Hydrolases | H+ + H2O + N-Cyclopropylammeline → ammonia + N-Cyclopropylammelide | cytoplasm | 3.5.4.- | MA-153-133 | -
MAL0904: Hydrolases | H2O + N-Cyclopropylammelide ⇌ Cyanuric acid + Cyclopropylamine | cytoplasm | 3.5.4.- | MA-153-133 | -